Lysine biosynthesis in Neisseria lactamica (strain 020-06)
Subsystem of Path2Models BMID000000141558, a genome-scale metabolic model of Neisseria lactamica (strain 020-06). It holds 15 reactions and 23 genes.
The model assigns no subsystems; reactions are grouped by the KEGG pathway of their KEGG reaction, so a group may be only a fragment of its pathway. Arrows are two-way because the pipeline did not curate directions.

1. ATP:L-aspartate 4-phosphotransferase (MNXR861_i), EC 2.7.2.4
   ATP + L-aspartate(1-) <=> 4-phosphonato-L-aspartic acid(2-) + ADP  (intracellular)
   Genes: NLA_7800 or MetaCyc_GJ91_815_MONOMER
   KEGG R00480

2. L-Aspartate-4-semialdehyde:NADP+ oxidoreductase (phosphorylating) (MNXR832_i), EC 1.2.1.11
   H(+) + 4-phosphonato-L-aspartic acid(2-) + NADPH <=> L-aspartate 4-semialdehyde + NADP(+) + phosphate  (intracellular)
   Genes: NLA_2430 or MetaCyc_GJ91_252_MONOMER
   KEGG R02291

3. L-Homoserine:NAD+ oxidoreductase (MNXR3044_i), EC 1.1.1.3
   H(+) + NADH(2-) + L-aspartate 4-semialdehyde <=> L-homoserine zwitterion + NAD(+)  (intracellular)
   Genes: NLA_10340
   KEGG R01773

4. L-homoserine:NADP+ oxidoreductase (MNXR3045_i), EC 1.1.1.3
   H(+) + L-aspartate 4-semialdehyde + NADPH <=> L-homoserine zwitterion + NADP(+)  (intracellular)
   Genes: NLA_10340 or MetaCyc_GJ91_1065_MONOMER
   KEGG R01775

5. 2,3,4,5-Tetrahydrodipicolinate:NADP+ oxidoreductase (MNXR1556_i), EC 1.3.1.26
   H(+) + NADPH + (S)-2,3-dihydrodipicolinate <=> (S)-2,3,4,5-tetrahydrodipicolinate(2-) + NADP(+)  (intracellular)
   Genes: NLA_1610
   KEGG R04199

6. 2,3,4,5-Tetrahydrodipicolinate:NAD+ oxidoreductase (MNXR15595_i), EC 1.3.1.26
   H(+) + NADH(2-) + (S)-2,3-dihydrodipicolinate <=> (S)-2,3,4,5-tetrahydrodipicolinate(2-) + NAD(+)  (intracellular)
   Genes: NLA_1610
   KEGG R04198

7. Succinyl-CoA:2,3,4,5-tetrahydropyridine-2,6-dicarboxylate N-succinyltransferase (MNXR5036_i), EC 2.3.1.117
   H2O + (S)-2,3,4,5-tetrahydrodipicolinate(2-) + succinyl-CoA(5-) <=> CoA + L-2-succinylamino-6-oxoheptanedioate(3-)  (intracellular)
   Genes: NLA_3920
   KEGG R04365

8. N-Succinyl-L-2,6-diaminoheptanedioate:2-oxoglutarate amino-transferase (MNXR32377_i), EC 2.6.1.17
   L-2-succinylamino-6-oxoheptanedioate(3-) + L-glutamate <=> N-(3-carboxylatopropionyl)-LL-2,6-diaminopimelate(2-) + 2-oxoglutarate  (intracellular)
   Genes: NLA_12150 or NLA_13450 or MetaCyc_GJ91_1243_MONOMER
   KEGG R04475

9. N-Succinyl-LL-2,6-diaminoheptanedioate amidohydrolase (MNXR4792_i), EC 3.5.1.18
   succinate(2-) + (2S,6S)-2,6-diaminopimelic acid dizwitterion <=> N-(3-carboxylatopropionyl)-LL-2,6-diaminopimelate(2-) + H2O  (intracellular)
   Genes: NLA_7460 or MetaCyc_GJ91_781_MONOMER
   KEGG R02734

10. R04336 (MNXR15641_i), EC 3.5.99.-
   H(+) + H2O + (S)-2,3,4,5-tetrahydrodipicolinate(2-) <=> (S)-2-amino-6-oxopimelate  (intracellular)
   KEGG R04336

11. L-aspartate-4-semialdehyde hydro-lyase [adding pyruvate and cyclizing; (2S,4S)-4-hydroxy-2,3,4,5-tetrahydrodipicolinate-forming] (MNXR61396_i), EC 4.3.3.-, 4.3.3.7
   pyruvate + L-aspartate 4-semialdehyde <=> H(+) + H2O + (4S)-4-hydroxy-2,3,4,5-tetrahydro-(2S)-dipicolinate  (intracellular)
   Genes: NLA_13330 or MetaCyc_GJ91_1360_MONOMER
   KEGG R10147

12. UDP-N-acetylmuramoyl-L-alanyl-D-glutamyl-meso-2,6-diaminoheptanedioate:D-alanyl-D-alanine ligase(ADP-forming) (MNXR5251_i), EC 6.3.2.10, 6.3.2.15
   H(+) + UDP-N-acetylmuramoyl-L-alanyl-D-glutamyl-6-carboxy-L-lysyl-D-alanyl-D-alanine + ADP + phosphate <=> UDP-N-acetylmuramoyl-L-alanyl-D-gamma-glutamyl-meso-2,6-diaminoheptanedioate(4-) + ATP + D-alanyl-D-alanine  (intracellular)
   Genes: NLA_4660 or MetaCyc_GJ91_489_MONOMER
   KEGG R04617

13. UDP-N-acetylmuramoyl-L-alanyl-D-glutamate:(L)-meso-2,6-diaminoheptanedioate gamma-ligase (ADP-forming) (MNXR5186_i), EC 6.3.2.13
   H(+) + UDP-N-acetylmuramoyl-L-alanyl-D-gamma-glutamyl-meso-2,6-diaminoheptanedioate(4-) + ADP + phosphate <=> ATP + meso-2,6-diaminopimelic acid dizwitterion + UDP-N-acetylmuramoyl-L-alanyl-D-glutamate(4-)  (intracellular)
   Genes: NLA_4640 or MetaCyc_GJ91_487_MONOMER
   KEGG R02788

14. LL-2,6-Diaminoheptanedioate 2-epimerase (MNXR1432_i), EC 5.1.1.7
   (2S,6S)-2,6-diaminopimelic acid dizwitterion <=> meso-2,6-diaminopimelic acid dizwitterion  (intracellular)
   Genes: NLA_14690 or MetaCyc_GJ91_1498_MONOMER
   KEGG R02735

15. meso-2,6-diaminoheptanedioate carboxy-lyase (L-lysine-forming) (MNXR1430_i), EC 4.1.1.20
   H(+) + meso-2,6-diaminopimelic acid dizwitterion <=> CO(2) + L-lysinium(1+)  (intracellular)
   Genes: NLA_19260 or MetaCyc_GJ91_1950_MONOMER
   KEGG R00451